AGORA2 Escherichia coli P0299438 3: Cholesterol metabolism
Organism: Escherichia coli P0299438 3
4 reactions and 3 genes.

1. Dimethylallyltranstransferase (DMATT), EC 2.5.1.1
   Dimethylallyl diphosphate + Isopentenyl diphosphate → Geranyl diphosphate + Diphosphate  (cytosol)
   Genes: unknown gene and ECP02994383_RS02230 and ECP02994383_RS18295 and unknown gene

2. Geranyltranstransferase (GRTT), EC 2.5.1.10
   Geranyl diphosphate + Isopentenyl diphosphate → Farnesyl diphosphate + Diphosphate  (cytosol)
   Genes: unknown gene and ECP02994383_RS02230 and ECP02994383_RS18295 and unknown gene

3. Farnesyltranstransferase (FRTT), EC 2.5.1.29
   Farnesyl diphosphate + Isopentenyl diphosphate → 2-trans,6-trans,10-trans-geranylgeranyl diphosphate(3-) + Diphosphate  (cytosol)
   Genes: ECP02994383_RS18295

4. Farnesyltranstransferase (Trans, Trans, Cis-Geranylgeranyl Diphosphate-Generating) (FT), EC 2.5.1.-
   Farnesyl diphosphate + Isopentenyl diphosphate → Diphosphate + trans,trans,cis-Geranylgeranyl diphosphate  (cytosol)
   Genes: ECP02994383_RS00865

Genes: ECP02994383_RS02230, ECP02994383_RS18295, ECP02994383_RS00865